# Metabolic pathways - Streptococcus suis GZ1 (serotype 2) (part 4 of 5)
KEGG pathway ssw01100
Organism: Streptococcus suis GZ1 (serotype 2) (Prokaryotes > Bacteria > Bacilli > Streptococcus)
The steps and any description are KEGG's general ones. This genome's genes are matched to them by orthology.

## Further reactions
  Deoxyguanosine <=> dGMP. dGMP + H2O <=> Deoxyguanosine + Orthophosphate (R01968, EC 3.1.3.5). Catalysed by 5'-nucleotidase: SSGZ1_1372; 2',3'-cyclic-nucleotide 2'-phosphodiesterase / 3'-nucleotidase / 5'-nucleotidase: SSGZ1_0885; 5'-nucleotidase / UDP-sugar diphosphatase: SSGZ1_1922.
  Deoxyguanosine <=> Guanine. Deoxyguanosine + Orthophosphate <=> Guanine + 2-Deoxy-D-ribose 1-phosphate (R01969, EC 2.4.2.1). Catalysed by purine-nucleoside phosphorylase: SSGZ1_1281; purine-nucleoside phosphorylase: SSGZ1_1280.
  GTP <=> dGTP. GTP + Formate <=> dGTP + CO2 + H2O (R11633, EC 1.1.98.6). Catalysed by ribonucleoside-triphosphate reductase (formate): SSGZ1_1924.
  Dihydrofolate <=> Folate. Dihydrofolate + NAD+ <=> Folate + NADH + H+ (R02235, EC 1.5.1.3). Catalysed by dihydrofolate reductase: SSGZ1_0816.
  Folate <=> Tetrahydrofolate. Tetrahydrofolate + 2 NAD+ <=> Folate + 2 NADH + 2 H+ (R00937, EC 1.5.1.3). Catalysed by dihydrofolate reductase: SSGZ1_0816.
  Folinic acid <=> 5,10-Methenyltetrahydrofolate. ATP + Folinic acid + H+ <=> ADP + Orthophosphate + 5,10-Methenyltetrahydrofolate (R02301, EC 6.3.3.2). Catalysed by 5-formyltetrahydrofolate cyclo-ligase: SSGZ1_1855.
  Tetrahydrofolate <=> 10-Formyltetrahydrofolate. L-Methionyl-tRNA + 10-Formyltetrahydrofolate <=> Tetrahydrofolate + N-Formylmethionyl-tRNA (R03940, EC 2.1.2.9). Catalysed by methionyl-tRNA formyltransferase: SSGZ1_0378.
  Tetrahydrofolate <=> 5,10-Methenyltetrahydrofolate. 5'-Phosphoribosylglycinamide + 5,10-Methenyltetrahydrofolate + H2O <=> 5'-Phosphoribosyl-N-formylglycinamide + Tetrahydrofolate (R04326, EC 2.1.2.2). Catalysed by phosphoribosylglycinamide formyltransferase 1: SSGZ1_0029.
  Folate <=> Tetrahydrofolate. Tetrahydrofolate + 2 NADP+ <=> Folate + 2 NADPH + 2 H+ (R00940, EC 1.5.1.3). Catalysed by dihydrofolate reductase: SSGZ1_0816.
  Dihydrofolate <=> Folate. Dihydrofolate + NADP+ <=> Folate + NADPH + H+ (R02236, EC 1.5.1.3). Catalysed by dihydrofolate reductase: SSGZ1_0816.
  L-Methionine <=> Methanethiol. O-Acetyl-L-homoserine + Methanethiol <=> L-Methionine + Acetate (R00651, EC 2.5.1.49). Catalysed by O-acetylhomoserine (thiol)-lyase: SSGZ1_0911.
  Adenosine <=> Adenine. Adenosine + Orthophosphate <=> Adenine + alpha-D-Ribose 1-phosphate (R01561, EC 2.4.2.1). Catalysed by purine-nucleoside phosphorylase: SSGZ1_1281; purine-nucleoside phosphorylase: SSGZ1_1280.
  AMP <=> Adenine. AMP + Diphosphate <=> Adenine + 5-Phospho-alpha-D-ribose 1-diphosphate (R00190, EC 2.4.2.7). Catalysed by adenine phosphoribosyltransferase: SSGZ1_1158.
  dATP <=> dADP. dATP + Pyruvate <=> dADP + Phosphoenolpyruvate (R01138, EC 2.7.1.40). Catalysed by pyruvate kinase: SSGZ1_0535.
  dADP <=> dAMP. ATP + dAMP <=> ADP + dADP (R01547, EC 2.7.4.3). Catalysed by adenylate kinase: SSGZ1_0089.
  dAMP <=> Deoxyadenosine. dAMP + H2O <=> Deoxyadenosine + Orthophosphate (R02088, EC 3.1.3.5). Catalysed by 5'-nucleotidase: SSGZ1_1372; 2',3'-cyclic-nucleotide 2'-phosphodiesterase / 3'-nucleotidase / 5'-nucleotidase: SSGZ1_0885; 5'-nucleotidase / UDP-sugar diphosphatase: SSGZ1_1922.
  Deoxyadenosine <=> Deoxyinosine. Deoxyadenosine + H2O <=> Deoxyinosine + Ammonia (R02556, EC 3.5.4.4). Catalysed by adenosine deaminase: SSGZ1_0529.
  Deoxyadenosine <=> Adenine. Deoxyadenosine + Orthophosphate <=> Adenine + 2-Deoxy-D-ribose 1-phosphate (R02557, EC 2.4.2.1). Catalysed by purine-nucleoside phosphorylase: SSGZ1_1281; purine-nucleoside phosphorylase: SSGZ1_1280.
  ATP <=> dATP. ATP + Formate <=> dATP + CO2 + H2O (R11634, EC 1.1.98.6). Catalysed by ribonucleoside-triphosphate reductase (formate): SSGZ1_1924.
  L-Methionine <=> L-Methionine S-oxide. L-Methionine + Thioredoxin disulfide + H2O <=> L-Methionine S-oxide + Thioredoxin (R02025, EC 1.8.4.14). Catalysed by L-methionine (R)-S-oxide reductase: SSGZ1_1460.
  1-(5'-Phosphoribosyl)-5-amino-4-imidazolecarboxamide <=> 5-Amino-4-imidazolecarboxyamide. 1-(5'-Phosphoribosyl)-5-amino-4-imidazolecarboxamide + Diphosphate <=> 5-Amino-4-imidazolecarboxyamide + 5-Phospho-alpha-D-ribose 1-diphosphate (R04378, EC 2.4.2.7). Catalysed by adenine phosphoribosyltransferase: SSGZ1_1158.
  Hypoxanthine <=> Deoxyinosine. Deoxyinosine + Orthophosphate <=> Hypoxanthine + 2-Deoxy-D-ribose 1-phosphate (R02748, EC 2.4.2.1). Catalysed by purine-nucleoside phosphorylase: SSGZ1_1281; purine-nucleoside phosphorylase: SSGZ1_1280.
  IMP <=> Hypoxanthine. IMP + Diphosphate <=> Hypoxanthine + 5-Phospho-alpha-D-ribose 1-diphosphate (R01132, EC 2.4.2.8). Catalysed by hypoxanthine phosphoribosyltransferase: SSGZ1_0014.
  IMP <=> GMP. IMP + Ammonia + NADP+ <=> GMP + NADPH + H+ (R01134, EC 1.7.1.7). Catalysed by GMP reductase: SSGZ1_0797.
  Dimethylallyl diphosphate <=> tRNA containing 6-isopentenyladenosine. Dimethylallyl diphosphate + tRNA adenine <=> Diphosphate + tRNA containing 6-isopentenyladenosine (R01122, EC 2.5.1.75). Catalysed by tRNA dimethylallyltransferase: SSGZ1_1167.
  3-Methyl-2-oxobutanoic acid <=> L-Valine. L-Valine + Pyruvate <=> 3-Methyl-2-oxobutanoic acid + L-Alanine (R01215, EC 2.6.1.66). Catalysed by alanine-synthesizing transaminase: SSGZ1_0316.
  2-Oxobutanoate <=> Propanoyl-CoA. 2-Oxobutanoate + CoA <=> Propanoyl-CoA + Formate (R06987, EC 2.3.1.54). Catalysed by formate C-acetyltransferase: SSGZ1_0187.
  D-Fructose <=> D-Fructose 6-phosphate. ATP + D-Fructose <=> ADP + D-Fructose 6-phosphate (R00760, EC 2.7.1.4). Catalysed by fructokinase: SSGZ1_1637.
  D-Fructose 1-phosphate <=> Glycerone phosphate. D-Fructose 1-phosphate <=> Glycerone phosphate + D-Glyceraldehyde (R02568, EC 4.1.2.13). Catalysed by fructose-bisphosphate aldolase, class II: SSGZ1_0309.
  D-Fructose 1-phosphate <=> D-Fructose 1,6-bisphosphate. ATP + D-Fructose 1-phosphate <=> ADP + D-Fructose 1,6-bisphosphate (R13203, EC 2.7.1.56). Catalysed by 1-phosphofructokinase: SSGZ1_0804.
  D-Mannose <=> D-Mannose 6-phosphate. Protein N(pi)-phospho-L-histidine + D-Mannose <=> Protein histidine + D-Mannose 6-phosphate (R02630, EC 2.7.1.191). Catalysed by mannose PTS system EIIA component: SSGZ1_0403; mannose PTS system EIIAB component: SSGZ1_0400, SSGZ1_1603; mannose PTS system EIIC component: SSGZ1_0401, SSGZ1_1604; mannose PTS system EIID component: SSGZ1_0402, SSGZ1_1605.
  D-Fructose <=> D-Fructose 1-phosphate. Protein N(pi)-phospho-L-histidine + D-Fructose <=> Protein histidine + D-Fructose 1-phosphate (R03232, EC 2.7.1.202). Catalysed by fructose PTS system EIIBC or EIIC component: SSGZ1_0805.
  alpha-D-Glucose <=> beta-D-Glucose (R01602, EC 5.1.3.3). Catalysed by aldose 1-epimerase: SSGZ1_0404.
  beta-D-Glucose <=> beta-D-Glucose 6-phosphate. ATP + beta-D-Glucose <=> ADP + beta-D-Glucose 6-phosphate (R01600, EC 2.7.1.2). Catalysed by glucokinase: SSGZ1_0812.
  alpha-D-Glucose 6-phosphate <=> alpha-D-Glucose. Protein N(pi)-phospho-L-histidine + D-Glucose <=> Protein histidine + alpha-D-Glucose 6-phosphate (R02738, EC 2.7.1.199). Catalysed by glucose PTS system EIICB or EIICBA component: SSGZ1_1244.
  CTP <=> CMP. CTP + H2O <=> CMP + Diphosphate (R00515, EC 3.6.1.-). Catalysed by nucleoside triphosphate pyrophosphatase: SSGZ1_0884.
  CMP <=> Cytidine. CMP + H2O <=> Cytidine + Orthophosphate (R00511, EC 3.1.3.5, 3.1.3.-). Catalysed by 5'-nucleotidase: SSGZ1_1372; 2',3'-cyclic-nucleotide 2'-phosphodiesterase / 3'-nucleotidase / 5'-nucleotidase: SSGZ1_0885; 5'-nucleotidase / UDP-sugar diphosphatase: SSGZ1_1922; pyrimidine 5'-nucleotidase: SSGZ1_0732.
  Cytidine <=> Uridine. Cytidine + H2O <=> Uridine + Ammonia (R01878, EC 3.5.4.5). Catalysed by cytidine deaminase: SSGZ1_0955.
  Cytidine <=> Cytosine. Cytidine + Orthophosphate <=> Cytosine + alpha-D-Ribose 1-phosphate (R02296, EC 2.4.2.2). Catalysed by pyrimidine-nucleoside phosphorylase: SSGZ1_0957.
  CMP <=> Cytidine. ATP + Cytidine <=> ADP + CMP (R00513, EC 2.7.1.48). Catalysed by uridine kinase: SSGZ1_1463.
  CMP <=> Cytidine. UTP + Cytidine <=> UDP + CMP (R00516). Catalysed by uridine kinase: SSGZ1_1463.
  CMP <=> Cytidine. GTP + Cytidine <=> GDP + CMP (R00517, EC 2.7.1.48). Catalysed by uridine kinase: SSGZ1_1463.
  CMP <=> Cytidine. dATP + Cytidine <=> dADP + CMP (R01548). Catalysed by uridine kinase: SSGZ1_1463.
  CMP <=> Cytidine. dGTP + Cytidine <=> dGDP + CMP (R02091). Catalysed by uridine kinase: SSGZ1_1463.
  CMP <=> Cytidine. dCTP + Cytidine <=> dCDP + CMP (R02371). Catalysed by uridine kinase: SSGZ1_1463.
  CMP <=> Cytidine. dUTP + Cytidine <=> dUDP + CMP (R02372). Catalysed by uridine kinase: SSGZ1_1463.
  CDP <=> CMP. ATP + CMP <=> ADP + CDP (R00512, EC 2.7.4.25). Catalysed by CMP/dCMP kinase: SSGZ1_1125.
  dUDP <=> dUMP. ATP + dUMP <=> ADP + dUDP (R02098, EC 2.7.4.9). Catalysed by dTMP kinase: SSGZ1_0651.
  dUMP <=> dCMP. dCMP + H2O <=> dUMP + Ammonia (R01663, EC 3.5.4.12). Catalysed by dCMP deaminase: SSGZ1_1454.
  dUTP <=> UTP. UTP + Formate <=> dUTP + CO2 + H2O (R11635, EC 1.1.98.6). Catalysed by ribonucleoside-triphosphate reductase (formate): SSGZ1_1924.
  CTP <=> dCTP. CTP + Formate <=> dCTP + CO2 + H2O (R11636, EC 1.1.98.6). Catalysed by ribonucleoside-triphosphate reductase (formate): SSGZ1_1924.
  L-Serine <=> Dehydroalanine. L-Serine <=> Dehydroalanine + H2O (R00590, EC 4.3.1.17). Catalysed by L-serine dehydratase: SSGZ1_1966, SSGZ1_1967.
  L-Serine <=> 5,10-Methylenetetrahydromethanopterin. L-Serine + 5,6,7,8-Tetrahydromethanopterin <=> 5,10-Methylenetetrahydromethanopterin + Glycine + H2O (R09099, EC 2.1.2.1). Catalysed by glycine hydroxymethyltransferase: SSGZ1_0831.
  Chitobiose <=> N-Acetyl-D-glucosamine. Chitobiose + H2O <=> 2 N-Acetyl-D-glucosamine (R00022, EC 3.2.1.52). Catalysed by beta-N-acetylhexosaminidase: SSGZ1_1015, SSGZ1_1016; hexosaminidase: SSGZ1_0621, SSGZ1_1730.
  Hydroxyproline <=> L-1-Pyrroline-3-hydroxy-5-carboxylate. Hydroxyproline + NAD+ <=> L-1-Pyrroline-3-hydroxy-5-carboxylate + NADH + H+ (R03291, EC 1.5.1.2). Catalysed by pyrroline-5-carboxylate reductase: SSGZ1_0550.
  Hydroxyproline <=> L-1-Pyrroline-3-hydroxy-5-carboxylate. Hydroxyproline + NADP+ <=> L-1-Pyrroline-3-hydroxy-5-carboxylate + NADPH + H+ (R03293, EC 1.5.1.2). Catalysed by pyrroline-5-carboxylate reductase: SSGZ1_0550.
  alpha-D-Ribose 1-phosphate <=> D-Ribose 5-phosphate (R01057, EC 5.4.2.2, 5.4.2.7). Catalysed by phosphoglucomutase: SSGZ1_0675; phosphopentomutase: SSGZ1_1283.
  UMP <=> UTP. UTP + H2O <=> UMP + Diphosphate (R00662, EC 3.6.1.-). Catalysed by nucleoside triphosphate pyrophosphatase: SSGZ1_0884.
  UMP <=> Uridine. UMP + H2O <=> Uridine + Orthophosphate (R00963, EC 3.1.3.5, 3.1.3.-). Catalysed by 5'-nucleotidase: SSGZ1_1372; 2',3'-cyclic-nucleotide 2'-phosphodiesterase / 3'-nucleotidase / 5'-nucleotidase: SSGZ1_0885; 5'-nucleotidase / UDP-sugar diphosphatase: SSGZ1_1922; pyrimidine 5'-nucleotidase: SSGZ1_0732.
  UMP <=> Uracil. UMP + Diphosphate <=> Uracil + 5-Phospho-alpha-D-ribose 1-diphosphate (R00966, EC 2.4.2.9). Catalysed by uracil phosphoribosyltransferase: SSGZ1_1384; pyrimidine operon attenuation protein / uracil phosphoribosyltransferase: SSGZ1_0773.
  UMP <=> Uridine. UTP + Uridine <=> UDP + UMP (R00967). Catalysed by uridine kinase: SSGZ1_1463.
  UMP <=> Uridine. GTP + Uridine <=> GDP + UMP (R00968, EC 2.7.1.48). Catalysed by uridine kinase: SSGZ1_1463.
  UMP <=> Uridine. ITP + Uridine <=> IDP + UMP (R00970). Catalysed by uridine kinase: SSGZ1_1463.
  UMP <=> Uridine. dGTP + Uridine <=> dGDP + UMP (R01880). Catalysed by uridine kinase: SSGZ1_1463.
  UMP <=> Uridine. dTTP + Uridine <=> dTDP + UMP (R02097). Catalysed by uridine kinase: SSGZ1_1463.
  UMP <=> Uridine. dCTP + Uridine <=> dCDP + UMP (R02327). Catalysed by uridine kinase: SSGZ1_1463.
  UMP <=> Uridine. dUTP + Uridine <=> dUDP + UMP (R02332). Catalysed by uridine kinase: SSGZ1_1463.
  Thiamin diphosphate <=> Thiamin monophosphate. Thiamin diphosphate + H2O <=> Thiamin monophosphate + Orthophosphate (R00615, EC 3.6.1.-). Catalysed by ribosome biogenesis GTPase / thiamine phosphate phosphatase: SSGZ1_1810.
  Thiamin diphosphate <=> Thiamin triphosphate. Thiamin diphosphate + ADP <=> Thiamin triphosphate + AMP (R11319, EC 2.7.4.3). Catalysed by adenylate kinase: SSGZ1_0089.
  Inositol 1-phosphate <=> myo-Inositol. Inositol 1-phosphate + H2O <=> myo-Inositol + Orthophosphate (R01185, EC 3.1.3.25). Catalysed by myo-inositol-1(or 4)-monophosphatase: SSGZ1_0972.
  Menaquinone <=> Menaquinol. Menaquinone + H+ + NADH <=> Menaquinol + NAD+ (R02964, EC 1.6.5.2). Catalysed by NAD(P)H dehydrogenase (quinone): SSGZ1_1452.
  L-Homocysteine <=> L-Methionine. S-Methyl-L-methionine + L-Homocysteine <=> 2 L-Methionine (R11063, EC 2.1.1.10). Catalysed by homocysteine S-methyltransferase: SSGZ1_1837.
  UDP-N-acetylmuramoyl-L-alanyl-D-glutamyl-6-carboxy-L-lysyl-D-alanyl-D-alanine <=> Undecaprenyl-diphospho-N-acetylmuramoyl-L-alanyl-D-glutamyl-meso-2,6-diaminopimeloyl-D-alanyl-D-alanine. UDP-N-acetylmuramoyl-L-alanyl-D-glutamyl-6-carboxy-L-lysyl-D-alanyl-D-alanine + di-trans,poly-cis-Undecaprenyl phosphate <=> UMP + Undecaprenyl-diphospho-N-acetylmuramoyl-L-alanyl-D-glutamyl-meso-2,6-diaminopimeloyl-D-alanyl-D-alanine (R05630, EC 2.7.8.13). Catalysed by phospho-N-acetylmuramoyl-pentapeptide-transferase: SSGZ1_1568.
  Undecaprenyl-diphospho-N-acetylmuramoyl-L-alanyl-D-glutamyl-meso-2,6-diaminopimeloyl-D-alanyl-D-alanine <=> Undecaprenyl-diphospho-N-acetylmuramoyl-(N-acetylglucosamine)-L-alanyl-D-glutamyl-meso-2,6-diaminopimeloyl-D-alanyl-D-alanine. Undecaprenyl-diphospho-N-acetylmuramoyl-L-alanyl-D-glutamyl-meso-2,6-diaminopimeloyl-D-alanyl-D-alanine + UDP-N-acetyl-alpha-D-glucosamine <=> Undecaprenyl-diphospho-N-acetylmuramoyl-(N-acetylglucosamine)-L-alanyl-D-glutamyl-meso-2,6-diaminopimeloyl-D-alanyl-D-alanine + UDP (R05032, EC 2.4.1.227). Catalysed by UDP-N-acetylglucosamine--N-acetylmuramyl-(pentapeptide) pyrophosphoryl-undecaprenol N-acetylglucosamine transferase: SSGZ1_0427.
  Sucrose <=> D-Glucose + D-Fructose. Sucrose + H2O <=> D-Fructose + D-Glucose (R00801, EC 3.2.1.26). Catalysed by beta-fructofuranosidase: SSGZ1_1186, SSGZ1_1639.
  Sucrose <=> D-Glucose 1-phosphate. Sucrose + Orthophosphate <=> D-Fructose + D-Glucose 1-phosphate (R00803, EC 2.4.1.7). Catalysed by sucrose phosphorylase: SSGZ1_1386.
  alpha,alpha'-Trehalose 6-phosphate <=> D-Glucose. H2O + alpha,alpha'-Trehalose 6-phosphate <=> D-Glucose + D-Glucose 6-phosphate (R00837, EC 3.2.1.93). Catalysed by trehalose-6-phosphate hydrolase: SSGZ1_0211.
  Cellobiose <=> D-Glucose. Cellobiose + H2O <=> 2 D-Glucose (R00306, EC 3.2.1.21). Catalysed by beta-glucosidase: SSGZ1_1948, SSGZ1_1950.
  Cellodextrin <=> Cellobiose. Cellodextrin + (n-2) H2O <=> (n-2) D-Glucose + Cellobiose (R02887, EC 3.2.1.21). Catalysed by beta-glucosidase: SSGZ1_1948, SSGZ1_1950.
  beta-D-Glucoside <=> D-Glucose. beta-D-Glucoside + H2O <=> D-Glucose + ROH (R03527, EC 3.2.1.21). Catalysed by beta-glucosidase: SSGZ1_1948, SSGZ1_1950.
  O-Succinyl-L-homoserine <=> 2-Oxobutanoate. O-Succinyl-L-homoserine + H2O <=> 2-Oxobutanoate + Succinate + Ammonia (R00999, EC 2.5.1.48). Catalysed by cystathionine gamma-synthase: SSGZ1_1393.
  O-Succinyl-L-homoserine <=> L-Homocysteine. O-Succinyl-L-homoserine + Hydrogen sulfide <=> L-Homocysteine + Succinate (R01288, EC 2.5.1.48). Catalysed by cystathionine gamma-synthase: SSGZ1_1393.
  (Indol-3-yl)acetamide <=> Indole-3-acetate. (Indol-3-yl)acetamide + H2O <=> Indole-3-acetate + Ammonia (R03096, EC 3.5.1.4). Catalysed by amidase: SSGZ1_0279.
  Nicotinate D-ribonucleotide <=> Nicotinate. Nicotinate D-ribonucleotide + Diphosphate + ADP + Orthophosphate <=> Nicotinate + 5-Phospho-alpha-D-ribose 1-diphosphate + ATP + H2O + H+ (R01724, EC 6.3.4.21). Catalysed by nicotinate phosphoribosyltransferase: SSGZ1_1504.
  Nicotinate D-ribonucleotide <=> Nicotinate D-ribonucleoside. Nicotinate D-ribonucleotide + H2O <=> Nicotinate D-ribonucleoside + Orthophosphate (R03346, EC 3.1.3.5). Catalysed by 5'-nucleotidase: SSGZ1_1372; 2',3'-cyclic-nucleotide 2'-phosphodiesterase / 3'-nucleotidase / 5'-nucleotidase: SSGZ1_0885; 5'-nucleotidase / UDP-sugar diphosphatase: SSGZ1_1922.
  Nicotinate D-ribonucleoside <=> Nicotinate. Nicotinate D-ribonucleoside + Orthophosphate <=> Nicotinate + alpha-D-Ribose 1-phosphate + H+ (R02295, EC 2.4.2.1). Catalysed by purine-nucleoside phosphorylase: SSGZ1_1281; purine-nucleoside phosphorylase: SSGZ1_1280.
  NAD+ <=> NADP+. ATP + NAD+ <=> ADP + NADP+ (R00104, EC 2.7.1.23). Catalysed by NAD+ kinase: SSGZ1_0936.
  dGDP <=> dGTP. dGTP + Pyruvate <=> dGDP + Phosphoenolpyruvate (R01858, EC 2.7.1.40). Catalysed by pyruvate kinase: SSGZ1_0535.
  dGDP <=> dGMP. ATP + dGMP <=> ADP + dGDP (R02090, EC 2.7.4.8). Catalysed by guanylate kinase: SSGZ1_0375.
  dCDP <=> dCMP. ATP + dCMP <=> ADP + dCDP (R01665, EC 2.7.4.25). Catalysed by CMP/dCMP kinase: SSGZ1_1125.
  L-Alanine <=> D-Alanine (R00401, EC 5.1.1.1). Catalysed by alanine racemase: SSGZ1_1633.
  L-Citrulline <=> L-Arginine. L-Arginine + H2O <=> L-Citrulline + Ammonia (R00552, EC 3.5.3.6). Catalysed by arginine deiminase: SSGZ1_0615.
  4-Guanidinobutanamide <=> 4-Guanidinobutanoate. 4-Guanidinobutanamide + H2O <=> 4-Guanidinobutanoate + Ammonia (R03180, EC 3.5.1.4). Catalysed by amidase: SSGZ1_0279.
  Pyridoxamine phosphate <=> Pyridoxamine. ATP + Pyridoxamine <=> ADP + Pyridoxamine phosphate (R02493, EC 2.7.1.35). Catalysed by pyridoxine kinase: SSGZ1_0287, SSGZ1_1411.
  O-Phospho-L-serine <=> L-Cysteine. O-Phospho-L-serine + Hydrogen sulfide <=> L-Cysteine + Orthophosphate (R07274, EC 2.5.1.47). Catalysed by cysteine synthase: SSGZ1_0387.
  Thymine <=> Thymidine. Thymidine + Orthophosphate <=> Thymine + 2-Deoxy-D-ribose 1-phosphate (R01570, EC 2.4.2.2). Catalysed by pyrimidine-nucleoside phosphorylase: SSGZ1_0957.
  Thymidine <=> dTMP. ATP + Thymidine <=> ADP + dTMP (R01567, EC 2.7.1.21). Catalysed by thymidine kinase: SSGZ1_0826.
  dTTP <=> dTMP. dTTP + H2O <=> dTMP + Diphosphate (R11323, EC 3.6.1.-). Catalysed by nucleoside triphosphate pyrophosphatase: SSGZ1_0884.
  Thymidine <=> dTMP. dTMP + H2O <=> Thymidine + Orthophosphate (R01569, EC 3.1.3.5, 3.1.3.-). Catalysed by 5'-nucleotidase: SSGZ1_1372; 2',3'-cyclic-nucleotide 2'-phosphodiesterase / 3'-nucleotidase / 5'-nucleotidase: SSGZ1_0885; 5'-nucleotidase / UDP-sugar diphosphatase: SSGZ1_1922; pyrimidine 5'-nucleotidase: SSGZ1_0732.
  Biotin <=> Biotinyl-5'-AMP. ATP + Biotin <=> Diphosphate + Biotinyl-5'-AMP (R01074, EC 6.3.4.15). Catalysed by BirA family transcriptional regulator, biotin operon repressor / biotin---[acetyl-CoA-carboxylase] ligase: SSGZ1_1457.
  Biotinyl-5'-AMP <=> Holo-[carboxylase]. Biotinyl-5'-AMP + Apo-[carboxylase] <=> AMP + Holo-[carboxylase] (R05145, EC 6.3.4.15). Catalysed by BirA family transcriptional regulator, biotin operon repressor / biotin---[acetyl-CoA-carboxylase] ligase: SSGZ1_1457.
  HCO3- <=> CO2. HCO3- + H+ <=> CO2 + H2O (R10092, EC 4.2.1.1). Catalysed by carbonic anhydrase: SSGZ1_1844.
  Maltose <=> D-Glucose. Amylose + n D-Glucose <=> n Maltose (R05196, EC 2.4.1.25). Catalysed by 4-alpha-glucanotransferase: SSGZ1_0349, SSGZ1_1935.
  Tetrahydrobiopterin <=> 7,8-Dihydrobiopterin. Tetrahydrobiopterin + NADP+ <=> 7,8-Dihydrobiopterin + NADPH + H+ (R11765, EC 1.5.1.3). Catalysed by dihydrofolate reductase: SSGZ1_0816.
  Naringenin <=> Naringenin 7-O-beta-D-glucoside. Naringenin 7-O-beta-D-glucoside + H2O <=> Naringenin + beta-D-Glucose (R13081, EC 3.2.1.21). Catalysed by beta-glucosidase: SSGZ1_1948, SSGZ1_1950.
  (S)-4-Hydroxymandelonitrile <=> Dhurrin. Dhurrin + H2O <=> (S)-4-Hydroxymandelonitrile + beta-D-Glucose (R10035, EC 3.2.1.21). Catalysed by beta-glucosidase: SSGZ1_1948, SSGZ1_1950.
  Propanoate <=> Propanoyl phosphate. ATP + Propanoate <=> ADP + Propanoyl phosphate (R01353, EC 2.7.2.1). Catalysed by acetate kinase: SSGZ1_0128.
  D-Galactosamine 6-phosphate <=> D-Tagatose 6-phosphate. D-Galactosamine 6-phosphate + H2O <=> D-Tagatose 6-phosphate + Ammonia (R08365, EC 3.5.99.-). Catalysed by D-galactosamine 6-phosphate deaminase/isomerase: SSGZ1_0181.
  D-Tagatose 6-phosphate <=> D-Tagatose 1,6-bisphosphate. D-Tagatose 6-phosphate + ATP <=> D-Tagatose 1,6-bisphosphate + ADP (R03236, EC 2.7.1.11, 2.7.1.144). Catalysed by 6-phosphofructokinase 1: SSGZ1_0534; tagatose 6-phosphate kinase: SSGZ1_0920.
  D-Tagatose 1,6-bisphosphate <=> D-Glyceraldehyde 3-phosphate. D-Tagatose 1,6-bisphosphate <=> Glycerone phosphate + D-Glyceraldehyde 3-phosphate (R01069, EC 4.1.2.40). Catalysed by tagatose 1,6-diphosphate aldolase: SSGZ1_0919, SSGZ1_1113.
  D-Tagatose 6-phosphate <=> D-Tagatose 1,6-bisphosphate. CTP + D-Tagatose 6-phosphate <=> CDP + D-Tagatose 1,6-bisphosphate (R03237, EC 2.7.1.11). Catalysed by 6-phosphofructokinase 1: SSGZ1_0534.
  D-Tagatose 6-phosphate <=> D-Tagatose 1,6-bisphosphate. UTP + D-Tagatose 6-phosphate <=> UDP + D-Tagatose 1,6-bisphosphate (R03238, EC 2.7.1.11). Catalysed by 6-phosphofructokinase 1: SSGZ1_0534.
  D-Tagatose 6-phosphate <=> D-Tagatose 1,6-bisphosphate. ITP + D-Tagatose 6-phosphate <=> IDP + D-Tagatose 1,6-bisphosphate (R03239, EC 2.7.1.11). Catalysed by 6-phosphofructokinase 1: SSGZ1_0534.
  myo-Inositol 4-phosphate <=> myo-Inositol. myo-Inositol 4-phosphate + H2O <=> myo-Inositol + Orthophosphate (R01186, EC 3.1.3.25). Catalysed by myo-inositol-1(or 4)-monophosphatase: SSGZ1_0972.
  Glycerone <=> Glycerone phosphate. Phosphoenolpyruvate + Glycerone <=> Pyruvate + Glycerone phosphate (R01012, EC 2.7.1.121). Catalysed by phosphoenolpyruvate---glycerone phosphotransferase subunit DhaK: SSGZ1_1771; phosphoenolpyruvate---glycerone phosphotransferase subunit DhaL: SSGZ1_1772; phosphoenolpyruvate---glycerone phosphotransferase subunit DhaM: SSGZ1_1773.
  Glycerone <=> Glycerol. Glycerol + NAD+ <=> Glycerone + NADH + H+ (R01034, EC 1.1.1.6). Catalysed by glycerol dehydrogenase: SSGZ1_0706.
  Putrescine <=> N-Acetylputrescine. Acetyl-CoA + Putrescine <=> CoA + N-Acetylputrescine (R01154, EC 2.3.1.57). Catalysed by diamine N-acetyltransferase: SSGZ1_0336, SSGZ1_0436.
  3,4-Dihydroxymandelaldehyde <=> 3,4-Dihydroxyphenylethyleneglycol. 3,4-Dihydroxyphenylethyleneglycol + NAD+ <=> 3,4-Dihydroxymandelaldehyde + NADH + H+ (R04880, EC 1.1.1.1). Catalysed by acetaldehyde dehydrogenase / alcohol dehydrogenase: SSGZ1_0257; alcohol dehydrogenase, propanol-preferring: SSGZ1_0255.
  3'-Phosphoadenylyl sulfate <=> Adenylyl sulfate. 3'-Phosphoadenylyl sulfate + H2O <=> Adenylyl sulfate + Orthophosphate (R00508, EC 3.1.3.7). Catalysed by bifunctional oligoribonuclease and PAP phosphatase NrnA: SSGZ1_1367.
  UDP-L-arabinose <=> UDP-L-arabinofuranose (R09009, EC 5.4.99.9). Catalysed by UDP-galactopyranose mutase: SSGZ1_0598.
  Lactose <=> Lactose 6'-phosphate. Protein N(pi)-phospho-L-histidine + Lactose <=> Protein histidine + Lactose 6'-phosphate (R04393, EC 2.7.1.207). Catalysed by lactose PTS system EIIA component: SSGZ1_0917; lactose PTS system EIICB component: SSGZ1_0916.
  Lactose 6'-phosphate <=> D-Galactose 6-phosphate. Lactose 6'-phosphate + H2O <=> beta-D-Glucose + D-Galactose 6-phosphate (R03256, EC 3.2.1.85). Catalysed by 6-phospho-beta-galactosidase: SSGZ1_0915.
  D-Galactose 6-phosphate <=> D-Tagatose 6-phosphate (R03240, EC 5.3.1.26). Catalysed by galactose-6-phosphate isomerase: SSGZ1_0922, SSGZ1_0923.
  Raffinose <=> Sucrose. Raffinose + H2O <=> D-Galactose + Sucrose (R01103, EC 3.2.1.22). Catalysed by alpha-galactosidase: SSGZ1_0159, SSGZ1_1390.
  Raffinose <=> Melibiose. Raffinose + H2O <=> Melibiose + D-Fructose (R02410, EC 3.2.1.26). Catalysed by beta-fructofuranosidase: SSGZ1_1186, SSGZ1_1639.
  Melibiose <=> D-Glucose. Melibiose + H2O <=> D-Galactose + D-Glucose (R01101, EC 3.2.1.22). Catalysed by alpha-galactosidase: SSGZ1_0159, SSGZ1_1390.
  Stachyose <=> D-Gal alpha 1->6D-Gal alpha 1->6D-Glucose. Stachyose + H2O <=> D-Gal alpha 1->6D-Gal alpha 1->6D-Glucose + D-Fructose (R03635, EC 3.2.1.26). Catalysed by beta-fructofuranosidase: SSGZ1_1186, SSGZ1_1639.
  D-Gal alpha 1->6D-Gal alpha 1->6D-Glucose <=> D-Galactose. D-Gal alpha 1->6D-Gal alpha 1->6D-Glucose + H2O <=> D-Galactose + Melibiose (R05549, EC 3.2.1.22). Catalysed by alpha-galactosidase: SSGZ1_0159, SSGZ1_1390.
  Raffinose <=> Stachyose. Stachyose + H2O <=> Raffinose + D-Galactose (R03634, EC 3.2.1.22). Catalysed by alpha-galactosidase: SSGZ1_0159, SSGZ1_1390.
  sn-Glycerol 3-phosphate <=> Glycerone phosphate. sn-Glycerol 3-phosphate + NAD+ <=> Glycerone phosphate + NADH + H+ (R00842, EC 1.1.1.94). Catalysed by glycerol-3-phosphate dehydrogenase (NAD(P)+): SSGZ1_1851.
  sn-Glycerol 3-phosphate <=> Glycerone phosphate. sn-Glycerol 3-phosphate + NADP+ <=> Glycerone phosphate + NADPH + H+ (R00844, EC 1.1.1.94). Catalysed by glycerol-3-phosphate dehydrogenase (NAD(P)+): SSGZ1_1851.
  sn-Glycerol 3-phosphate <=> Glycerone phosphate. sn-Glycerol 3-phosphate + Oxygen <=> Glycerone phosphate + Hydrogen peroxide (R00846, EC 1.1.3.21). Catalysed by alpha-glycerophosphate oxidase: SSGZ1_0712.
  sn-Glycerol 3-phosphate <=> Glycerol. ATP + Glycerol <=> ADP + sn-Glycerol 3-phosphate (R00847, EC 2.7.1.30). Catalysed by glycerol kinase: SSGZ1_0711.
  sn-Glycerol 3-phosphate <=> 1-Acyl-sn-glycerol 3-phosphate. Acyl phosphate + sn-Glycerol 3-phosphate <=> 1-Acyl-sn-glycerol 3-phosphate + Orthophosphate (R12241, EC 2.3.1.275). Catalysed by acyl phosphate:glycerol-3-phosphate acyltransferase: SSGZ1_0746.
  1,2-Diacyl-sn-glycerol <=> Phosphatidate. ATP + 1,2-Diacyl-sn-glycerol <=> ADP + Phosphatidate (R02240, EC 2.7.1.107). Catalysed by diacylglycerol kinase (ATP): SSGZ1_1038.
  Diglucosyldiacylglycerol <=> Glycerophosphoglycoglycerolipid. Phosphatidylglycerol + Diglucosyldiacylglycerol <=> 1,2-Diacyl-sn-glycerol + Glycerophosphoglycoglycerolipid (R05081, EC 2.7.8.20). Catalysed by lipoteichoic acid synthase: SSGZ1_1120.
  1,2-Diacyl-sn-glycerol <=> 1,2-Diacyl-3-alpha-D-glucosyl-sn-glycerol. UDP-glucose + 1,2-Diacyl-sn-glycerol <=> UDP + 1,2-Diacyl-3-alpha-D-glucosyl-sn-glycerol (R10850, EC 2.4.1.337). Catalysed by 1,2-diacylglycerol 3-alpha-glucosyltransferase: SSGZ1_1215.
